AGORA 1.03 Lactobacillus buchneri ATCC 11577: Nucleotide interconversion
Organism: Lactobacillus buchneri ATCC 11577
63 reactions and 28 genes.

reaction | equation | compartment | EC | gene rule | PMID
2,3-Cyclic UMP 3-nucleotidohydrolase | 2,3-cyclic UMP(1-) + H2O -> 3-UMP(2-) + H+ | cytosol | - | 525318.3.peg.275 | -
2,3-Cyclic CMP 3-nucleotidohydrolase | 2,3-Cyclic CMP + H2O -> 3-cmp + H+ | cytosol | - | 525318.3.peg.275 | -
2,3-Cyclic AMP 3-nucleotidohydrolase | 2,3-Cyclic AMP + H2O -> 3-AMP(2-) + H+ | cytosol | - | 525318.3.peg.275 | -
2,3-Cyclic GMP 3-nucleotidohydrolase | 2,3-Cyclic GMP + H2O -> 3-GMP + H+ | cytosol | - | 525318.3.peg.275 | -
Adenylate Kinase | AMP + ATP <-> 2 ADP | cytosol | 2.7.4.3 | 525318.3.peg.1326 | -
Adentylate Kinase (GTP) | AMP + GTP <-> ADP + GDP | cytosol | 2.7.4.10, 2.7.4.4 | 525318.3.peg.1326 | -
ADPribose Diphosphatase | ADPribose + H2O -> AMP + 2 H+ + alpha-D-Ribose 5-phosphate | cytosol | 3.6.1.13 | 525318.3.peg.2579 | -
3, 5-Bisphosphate Nucleotidase | H2O + adenosine 3,5-bismonophosphate(4-) -> AMP + phosphate | cytosol | 3.1.3.7, 3.1.3.97 | - | -
ATPcytidine 5-Phosphotransferase | ATP + Cytidine -> ADP + CMP + H+ | cytosol | 2.7.1.213, 2.7.1.48 | 525318.3.peg.2269 | -
cytidine kinase (GTP) | Cytidine + GTP -> CMP + GDP + H+ | cytosol | 2.7.1.213, 2.7.1.48 | 525318.3.peg.2269 | -
Cytidylate Kinase (CMP) | ATP + CMP <-> ADP + CDP | cytosol | 2.7.4.14, 2.7.4.25 | 525318.3.peg.2079 | -
adenylate kinase (CTP) | AMP + CTP <-> ADP + CDP | cytosol | - | 525318.3.peg.1326 | -
Nucleoside-Diphosphate Kinase (ATP:CDP) | ATP + CDP <-> ADP + CTP | cytosol | 2.7.4.6 | - | -
ribonucleoside-triphosphate reductase (CTP) | CTP + Reduced thioredoxin -> dCTP + H2O + Oxidized thioredoxin | cytosol | 1.17.4.2 | 525318.3.peg.972 | -
adenylate kinase (dCTP) | AMP + dCTP <-> ADP + dCDP | cytosol | - | 525318.3.peg.1326 | -
Cytidylate Kinase (dCMP) | ATP + dCMP <-> ADP + dCDP | cytosol | 2.7.4.13, 2.7.4.14, 2.7.4.25 | 525318.3.peg.2079 | -
Nucleoside-Diphosphate Kinase (ATP:dCDP) | ATP + dCDP <-> ADP + dCTP | cytosol | 2.7.4.6 | - | -
Ribonucleoside-Diphosphate Reductase (CDP) | CDP + Reduced thioredoxin -> dCDP + H2O + Oxidized thioredoxin | cytosol | 1.17.4.1 | 525318.3.peg.1095 and 525318.3.peg.1766 and 525318.3.peg.1767 | -
Deoxyadenosine Kinase | ATP + 2-deoxyadenosine -> ADP + dAMP(2-) + H+ | cytosol | 2.7.1.145, 2.7.1.74, 2.7.1.76 | 525318.3.peg.1294 or 525318.3.peg.2345 | -
ATP:AMP Phosphotransferase Ec:2.7.4.11 | ATP + dAMP(2-) <-> ADP + dADP | cytosol | - | 525318.3.peg.1326 | -
adenylate kinase (dATP) | AMP + dATP <-> ADP + dADP | cytosol | - | 525318.3.peg.1326 | -
guanylate kinase (GMPdATP) | dATP + GMP <-> dADP + GDP | cytosol | 2.7.4.8 | 525318.3.peg.1209 or 525318.3.peg.2236 | -
Nucleoside-Diphosphate Kinase (ATP:dADP) | ATP + dADP <-> ADP + dATP | cytosol | 2.7.4.6 | - | -
Deoxyuridine Kinase (ATP:Deoxyuridine) | ATP + Deoxyuridine -> ADP + dUMP + H+ | cytosol | 2.7.1.145, 2.7.1.21 | 525318.3.peg.1831 | -
Thymidylate Synthase | dUMP + 5,10-Methylenetetrahydrofolate -> 7,8-Dihydrofolate + dTMP | cytosol | 2.1.1.45 | 525318.3.peg.2088 | -
DTMP Kinase | ATP + dTMP -> ADP + dTDP | cytosol | 2.7.4.12, 2.7.4.13, 2.7.4.9 | 525318.3.peg.1758 | -
adenylate kinase (dTTP) | AMP + dTTP <-> ADP + dTDP | cytosol | - | 525318.3.peg.1326 | -
Nucleoside-Diphosphate Kinase (ATP:dTDP) | ATP + dTDP <-> ADP + dTTP | cytosol | 2.7.4.6 | - | -
ATP:dUMP Phosphotransferase | ATP + dUMP <-> ADP + dUDP | cytosol | - | 525318.3.peg.1945 | -
adenylate kinase (dUTP) | AMP + dUTP <-> ADP + dUDP | cytosol | - | 525318.3.peg.1326 | -
Nucleoside-Diphosphate Kinase (ATP:dUDP) | ATP + dUDP <-> ADP + dUTP | cytosol | 2.7.4.6 | - | -
Deoxyuridine Phosphorylase | Deoxyuridine + phosphate <-> 2-Deoxy-D-ribose 1-phosphate + uracil | cytosol | 2.4.2.1, 2.4.2.2, 2.4.2.3 | 525318.3.peg.1358 and 525318.3.peg.1360 | -
Guanosine ribohydrolase | Guanosine + H2O -> Guanine + D-ribose | cytosol | 3.2.2.1, 3.2.2.8 | 525318.3.peg.280 or 525318.3.peg.577 or 525318.3.peg.954 | -
Inosine hydrolase | H2O + Inosine -> Hypoxanthine + D-ribose | cytosol | 3.2.2.1, 3.2.2.2, 3.2.2.8 | 525318.3.peg.280 or 525318.3.peg.577 or 525318.3.peg.954 | -
Nucleoside-Diphosphate Kinase (ATP:GDP) | ATP + GDP <-> ADP + GTP | cytosol | 2.7.4.6 | - | -
Nucleoside-Diphosphate Kinase (ATP:UDP) | ATP + UDP <-> ADP + UTP | cytosol | 2.7.4.6 | - | -
CTP Synthase (NH3) | ATP + Ammonium + UTP -> ADP + CTP + 2 H+ + phosphate | cytosol | 6.3.4.2 | 525318.3.peg.2661 | -
UTPcytidine 5-phosphotransferase | Cytidine + UTP -> CMP + H+ + UDP | cytosol | - | 525318.3.peg.2269 | -
ribonucleoside-triphosphate reductase (UTP) | Reduced thioredoxin + UTP -> dUTP + H2O + Oxidized thioredoxin | cytosol | 1.17.4.2 | 525318.3.peg.972 | -
Uridine triphosphate:AMP phosphotransferase | AMP + UTP <-> ADP + UDP | cytosol | - | 525318.3.peg.1326 | -
Purine-Nucleoside Phosphorylase (Adenosine) | Adenosine + phosphate <-> Adenine + alpha-D-Ribose 1-phosphate | cytosol | 2.4.2.1 | 525318.3.peg.1358 | -
Purine-Nucleoside Phosphorylase (Xanthosine) | phosphate + xanthosine <-> alpha-D-Ribose 1-phosphate + Xanthine | cytosol | 2.4.2.-, 2.4.2.1 | 525318.3.peg.1358 | -
Ribonucleoside-Diphosphate Reductase (ADP) | ADP + Reduced thioredoxin -> dADP + H2O + Oxidized thioredoxin | cytosol | 1.17.4.1 | 525318.3.peg.1095 and 525318.3.peg.1766 and 525318.3.peg.1767 | -
Ribonucleoside-Diphosphate Reductase (GDP) | GDP + Reduced thioredoxin -> dGDP + H2O + Oxidized thioredoxin | cytosol | 1.17.4.1 | 525318.3.peg.1095 and 525318.3.peg.1766 and 525318.3.peg.1767 | -
adenylate kinase (dGTP) | AMP + dGTP <-> ADP + dGDP | cytosol | - | 525318.3.peg.1326 | -
Deoxyguanylate Kinase (dGMP:ATP) | ATP + dGMP <-> ADP + dGDP | cytosol | 2.7.4.12, 2.7.4.13, 2.7.4.8 | 525318.3.peg.1209 or 525318.3.peg.2236 | -
Nucleoside-Diphosphate Kinase (ATP:dGDP) | ATP + dGDP <-> ADP + dGTP | cytosol | 2.7.4.6 | - | -
Nucleoside triphosphate tripolyhydrolase | dGTP + H2O -> Deoxyguanosine + triphosphate(5-) | cytosol | 3.1.5.1 | 525318.3.peg.2657 | -
ATP:Deoxyguanosine 5-Phosphotransferase | ATP + Deoxyguanosine -> ADP + dGMP + H+ | cytosol | - | 525318.3.peg.1294 or 525318.3.peg.2345 | -
adenylate kinase (Inorganic triphosphate) | AMP + triphosphate(5-) <-> ADP + Diphosphate | cytosol | 2.7.4.3 | 525318.3.peg.1326 | -
Ribonucleoside-Diphosphate Reductase (UDP) | Reduced thioredoxin + UDP -> dUDP + H2O + Oxidized thioredoxin | cytosol | 1.17.4.1 | 525318.3.peg.1095 and 525318.3.peg.1766 and 525318.3.peg.1767 | -
ribonucleoside-triphosphate reductase (ATP) | ATP + Reduced thioredoxin -> dATP + H2O + Oxidized thioredoxin | cytosol | 1.17.4.2 | 525318.3.peg.972 | -
ribonucleoside-triphosphate reductase (GTP) | GTP + Reduced thioredoxin -> dGTP + H2O + Oxidized thioredoxin | cytosol | 1.17.4.2 | 525318.3.peg.972 | -
Thymidine Kinase (ATP:Thymidine) | ATP + Thymidine -> ADP + dTMP + H+ | cytosol | 2.7.1.145, 2.7.1.21 | 525318.3.peg.1831 | -
UMP Kinase | ATP + UMP <-> ADP + UDP | cytosol | 2.7.4.14, 2.7.4.22, 2.7.4.4 | 525318.3.peg.1945 | -
Xanthosine hydrolase | H2O + xanthosine -> D-ribose + Xanthine | cytosol | 3.2.2.1 | 525318.3.peg.280 or 525318.3.peg.577 or 525318.3.peg.954 | -
Adenylosuccinate Synthase | L-aspartate(1-) + GTP + IMP -> N6-(1,2-Dicarboxyethyl)-AMP + GDP + 2 H+ + phosphate | cytosol | 6.3.4.4 | 525318.3.peg.301 | -
ITPcytidine 5-phosphotransferase | Cytidine + ITP(3-) -> CMP + H+ + IDP(3-) | cytosol | - | 525318.3.peg.2079 | -
Nucleoside-Diphosphate Kinase (ATP:IDP) | ATP + IDP(3-) <-> ADP + ITP(3-) | cytosol | 2.7.4.6 | - | -
Guanylate Kinase (GMP:ATP) | ATP + GMP <-> ADP + GDP | cytosol | 2.7.4.8 | 525318.3.peg.1209 or 525318.3.peg.2236 | -
GMP Reductase | GMP + 2 H+ + NADPH -> IMP + NADP+ + Ammonium | cytosol | 1.7.1.7 | 525318.3.peg.300 | -
IMP Dehydrogenase | H2O + IMP + NAD+ -> H+ + NADH + Xanthosine 5-phosphate | cytosol | 1.1.1.205 | 525318.3.peg.586 | -
GMP Synthase | ATP + L-glutamine + H2O + Xanthosine 5-phosphate -> AMP + L-glutamate(1-) + GMP + 2 H+ + Diphosphate | cytosol | 6.3.5.2 | 525318.3.peg.1231 | -

Genes: 525318.3.peg.275, 525318.3.peg.1326, 525318.3.peg.2579, 525318.3.peg.301, 525318.3.peg.2661, 525318.3.peg.2269, 525318.3.peg.2079, 525318.3.peg.1294, 525318.3.peg.2345, 525318.3.peg.1209, 525318.3.peg.2236, 525318.3.peg.1758, 525318.3.peg.1831, 525318.3.peg.1358, 525318.3.peg.1360, 525318.3.peg.300, 525318.3.peg.1231, 525318.3.peg.280, 525318.3.peg.577, 525318.3.peg.954, 525318.3.peg.586, 525318.3.peg.2657, 525318.3.peg.1095, 525318.3.peg.1766, 525318.3.peg.1767, 525318.3.peg.972, 525318.3.peg.2088, 525318.3.peg.1945